One subsystem of Path2Models BMID000000140535, a genome-scale metabolic model of Thermotoga maritima (strain ATCC 43589 / MSB8 / DSM 3109 / JCM 10099): 11 reactions and 11 genes.
The model assigns no subsystems; reactions are grouped by the KEGG pathway of their KEGG reaction, so a group may be only a fragment of its pathway. Arrows are two-way because the pipeline did not curate directions.

- H(+) + ATP + flavin mononucleotide ⇌ diphosphate(3-) + FAD in the intracellular. ATP:FMN adenylyltransferase (EC 2.7.7.2), encoded by TM0857 or MetaCyc_GC6P_887_MONOMER.
- 3 H2O + GTP ⇌ 2 H(+) + diphosphate(3-) + formate + 2,5-diamino-4-hydroxy-6-(5-phosphonatoribosylamino)pyrimidine(3-) in the intracellular. GTP 7,8-8,9-dihydrolase (diphosphate-forming) (EC 3.5.4.25), encoded by TM1826 or MetaCyc_GC6P_39_MONOMER or MetaCyc_GC6P_1877_MONOMER.
- H(+) + H2O + 2,5-diamino-4-hydroxy-6-(5-phosphonatoribosylamino)pyrimidine(3-) ⇌ NH4(+) + 5-amino-6-(5-phospho-D-ribosylamino)uracil in the intracellular. 2,5-Diamino-6-hydroxy-4-(5-phosphoribosylamino)-pyrimidine 2-aminohydrolase (EC 3.5.4.26), encoded by TM1828 or MetaCyc_GC6P_1879_MONOMER.
- H(+) + 5-amino-6-(5-phospho-D-ribosylamino)uracil + NADPH ⇌ 5-amino-6-(5-phospho-D-ribitylamino)uracil + NADP(+) in the intracellular. 5-amino-6-(5-phosphoribitylamino)uracil:NADP+ 1'-oxidoreductase (EC 1.1.1.193), encoded by TM1828 or MetaCyc_GC6P_1879_MONOMER.
- 5-amino-6-(D-ribitylamino)uracil + phosphate ⇌ 5-amino-6-(5-phospho-D-ribitylamino)uracil + H2O in the intracellular. R07280 (EC 3.1.3.-), no gene assigned.
- H(+) + 1-deoxy-L-glycero-tetrulose 4-phosphate + formate ⇌ D-ribulose 5-phosphate(2-) in the intracellular. D-ribulose 5-phosphate formate-lyase (L-3,4-dihydroxybutan-2-one 4-phosphate-forming) (EC 4.1.99.12), encoded by TM1826 or MetaCyc_GC6P_1877_MONOMER.
- H(+) + flavin mononucleotide + ADP ⇌ riboflavin + ATP in the intracellular. ATP:riboflavin 5'-phosphotransferase (EC 2.7.1.26), encoded by TM0857 or MetaCyc_GC6P_887_MONOMER.
- H(+) + riboflavin + 5-amino-6-(D-ribitylamino)uracil ⇌ H(+) + 2 6,7-dimethyl-8-(1-D-ribityl)lumazine in the intracellular. 6,7-Dimethyl-8-(1-D-ribityl)lumazine:6,7-dimethyl-8-(1-D-ribityl)lumazine 2,3-butanediyltransferase (EC 2.5.1.9), encoded by TM1827 or MetaCyc_GC6P_1878_MONOMER.
- H(+) + 6,7-dimethyl-8-(1-D-ribityl)lumazine + 2 H2O + phosphate ⇌ H(+) + 1-deoxy-L-glycero-tetrulose 4-phosphate + 5-amino-6-(D-ribitylamino)uracil in the intracellular. 5-amino-6-(D-ribitylamino)uracil butanedionetransferase (EC 2.5.1.78, 2.5.1.9), encoded by TM1825 or MetaCyc_GC6P_1876_MONOMER.
- H(+) + CDP + flavin mononucleotide ⇌ riboflavin + CTP(3-) in the intracellular. CTP:riboflavin 5'-phosphotransferase (EC 2.7.1.161), encoded by TM0857.
- 3 H2O + GTP ⇌ 2 H(+) + 2-amino-5-formylamino-6-(1-D-ribosylamino)pyrimidin-4(3H)-one 5'-phosphate + 2 phosphate in the intracellular. GTP 8,9-hydrolase (phosphate-forming) (EC 3.5.4.29), encoded by MetaCyc_GC6P_39_MONOMER.

Subsystem: Riboflavin metabolism